Butanoate metabolism in Bacteroides caccae ATCC 43185
Subsystem of AGORA 1.03 Bacteroides caccae ATCC 43185, a genome-scale metabolic model of Bacteroides caccae ATCC 43185. It holds 3 reactions and 5 genes.

- (R)-Acetoin + CoA + NAD+ <-> acetaldehyde + Acetyl-CoA + H+ + NADH in the cytosol. acetoin dehydrogenase complex, encoded by 411901.7.peg.2143 and 411901.7.peg.2145 and 411901.7.peg.2146.
- ATP + butyrate <-> ADP + Butanoyl phosphate in the cytosol. Butyrate kinase, reversible (EC 2.7.2.7), encoded by 411901.7.peg.278.
- Butanoyl-CoA + phosphate <-> Butanoyl phosphate + CoA in the cytosol. Phosphate butyryltransferase (EC 2.3.1.19), encoded by 411901.7.peg.279.

Genes: 411901.7.peg.2143, 411901.7.peg.2145, 411901.7.peg.2146, 411901.7.peg.278, 411901.7.peg.279